One subsystem of AGORA2 Enterococcus faecalis T1, a genome-scale metabolic model of Enterococcus faecalis T1, version 2.01: 18 reactions and 20 genes.

1. S-Adenosyl-L-methionine:zymosterol C-methyltransferase
   S-Adenosyl-L-methionine + zymosterol <=> S-Adenosyl-L-homocysteine + Fecosterol + H+  (cytosol)
   Genes: EFAG_RS16940 or WP_002357569.1

2. S-Adenosyl-L-methionine: Cycloartenol Methyltransferase
   S-Adenosyl-L-methionine + Cycloartenol <=> 24-Methylenecycloartanol + S-Adenosyl-L-homocysteine + H+  (cytosol)
   Genes: EFAG_RS16940 or WP_002357569.1

3. S-Adenosyl-L-methionine:5,7,4-trihydroxyflavone 4-O-methyltransferase
   S-Adenosyl-L-methionine + Apigenin <=> Acacetin + S-Adenosyl-L-homocysteine + H+  (cytosol)
   Genes: EFAG_RS11535 or WP_002391607.1

4. Deoxylimonate A-ring-lactonohydrolase
   Deoxylimonate + H2O <=> Deoxylimononic acid D-ring-lactone + H+  (cytosol)
   Genes: EFAG_RS11230 or EFAG_RS08310 or WP_002355392.1

5. hydroxycinnamoyl-CoA:anthocyanidin 3,5-diglucoside 5-O-glucoside-6-O-hydroxycinnamoyltransferase
   Caffeoyl-CoA + Pelargonidin 3,5-di-beta-D-glucoside <=> CoA + H+ + Pelargonidin 3-glucoside 5-caffeoylglucoside  (cytosol)
   Genes: EFAG_RS11035

6. hydroxycinnamoyl-CoA:anthocyanidin 3,5-diglucoside 5-O-glucoside-6-O-hydroxycinnamoyltransferase
   Caffeoyl-CoA + Delphinidin 3,5-diglucoside <=> CoA + Delphinidin 3-glucoside 5-caffoyl-glucoside + H+  (cytosol)
   Genes: EFAG_RS11035

7. hydroxycinnamoyl-CoA:anthocyanidin 3,5-diglucoside 5-O-glucoside-6-O-hydroxycinnamoyltransferase
   4-coumaroyl-CoA(4-) + Pelargonidin 3,5-di-beta-D-glucoside <=> Pelargonidin 3-O-beta-D-glucoside 5-O-(6-coumaroyl-beta-D-glucoside) + CoA  (cytosol)
   Genes: EFAG_RS11035

8. hydroxycinnamoyl-CoA:anthocyanidin 3,5-diglucoside 5-O-glucoside-6-O-hydroxycinnamoyltransferase
   4-coumaroyl-CoA(4-) + Delphinidin 3,5-diglucoside <=> Delphinidin 3-O-beta-D-glucoside 5-O-(6-coumaroyl-beta-D-glucoside) + CoA  (cytosol)
   Genes: EFAG_RS11035

9. hydroxycinnamoyl-CoA:anthocyanidin 3,5-diglucoside 5-O-glucoside-6-O-hydroxycinnamoyltransferase
   Caffeoyl-CoA + Cyanin <=> Cyanidin 3-glucoside 5-caffeoylglucoside + CoA + H+  (cytosol)
   Genes: EFAG_RS11035

10. hydroxycinnamoyl-CoA:anthocyanidin 3,5-diglucoside 5-O-glucoside-6-O-hydroxycinnamoyltransferase
   4-coumaroyl-CoA(4-) + Cyanin <=> Cyanidin 3-O-beta-D-glucoside 5-O-(6-coumaroyl-beta-D-glucoside) + CoA  (cytosol)
   Genes: EFAG_RS11035

11. (R)-mandelate:NAD+ 2-oxidoreductase
   NAD+ + (R)-Mandelate <=> Benzoylformate + H+ + NADH  (cytosol)
   Genes: WP_002381968.1 or EFAG_RS18545

12. UDPglucose:cis-p-coumarate beta-D-glucosyltransferase
   cis-p-Coumarate + UDPglucose <=> 4-O-beta-D-Glucosyl-cis-p-coumarate + H+ + UDP  (cytosol)
   Genes: EFAG_RS08270

13. (R)-(+)-Citronellal:NAD+ Oxidoreductase
   H2O + NAD+ + (R)-(+)-Citronellal <=> Citronellate + 2 H+ + NADH  (cytosol)
   Genes: WP_002381968.1 or EFAG_RS18545

14. (S)-(-)-Citronellal:NAD+ Oxidoreductase
   H2O + NAD+ + (S)-3,7-Dimethyloct-6-enal <=> Citronellate + 2 H+ + NADH  (cytosol)
   Genes: WP_002381968.1 or EFAG_RS18545

15. thiomorpholine-3-carboxylate:NADP+ 5,6-oxidoreductase
   NADP+ + Thiomorpholine 3-carboxylate <=> 3,4-Dehydrothiomorpholine-3-carboxylate + H+ + NADPH  (cytosol)
   Genes: WP_002357906.1 or WP_002357432.1

16. thiomorpholine-3-carboxylate:NAD+ 5,6-oxidoreductase
   NAD+ + Thiomorpholine 3-carboxylate <=> 3,4-Dehydrothiomorpholine-3-carboxylate + H+ + NADH  (cytosol)
   Genes: WP_002357906.1 or WP_002357432.1

17. violaxanthin-neoxanthin isomerase (epoxide-opening)
   Violaxanthin <=> Neoxanthin  (cytosol)
   Genes: WP_002355074.1 or EFAG_RS08450 or EFAG_RS11495 or WP_002355185.1 or WP_002355432.1 or WP_002356494.1 or WP_002356715.1

18. violaxanthin-neoxanthin isomerase (epoxide-opening)
   9-cis-Neoxanthin <=> 9-cis-Violaxanthin  (cytosol)
   Genes: EFAG_RS08450 or EFAG_RS11495 or WP_002356494.1 or WP_002355432.1 or WP_002356715.1 or WP_002355185.1 or WP_002355074.1

Subsystem: Flavonoid, isoflavonoid, and polyphenol metabolism